Starch and sucrose metabolism in Catenibacterium mitsuokai
Subsystem of 100886.0 (lanl/friendlyNets), a genome-scale metabolic model of Catenibacterium mitsuokai. It holds 8 reactions and 8 genes.
The model file names no subsystems; reactions are grouped by the subsystem or pathway that their identifiers have in BiGG, VMH, KEGG or MetaCyc, so a group may be only a fragment of its pathway.

reaction | equation | compartment | EC | gene rule | PMID
rxn00695_c0: ATP:alpha-D-glucose-1-phosphate adenylyltransferase | ATP + Glucose-1-phosphate -> ADPglucose + PPi | cytosol | 2.7.7.27 | NQ499_RS03080 and glgD | -
rxn01132_c0: Maltose:phosphate 1-beta-D-glucosyltransferase | Phosphate + Maltose <-> beta-D-Glucose 1-phosphate + D-Glucose | cytosol | 2.4.1.8 | NQ499_RS12160 or NQ499_RS01165 | -
rxn08127_c0: Amylomaltase (maltotetraose) | Maltose + Maltotetraose <-> D-Glucose + Maltopentaose | cytosol | 2.4.1.25, 2.4.1.8, 3.2.1.20 | malQ or malQ | -
rxn08128_c0: Amylomaltase (maltopentaose) | Maltose + Maltopentaose <-> Maltohexaose + D-Glucose | cytosol | 2.4.1.25, 2.4.1.8, 3.2.1.20 | malQ or malQ | -
rxn08126_c0: Amylomaltase (maltotriose) | Amylotriose + Maltose <-> D-Glucose + Maltotetraose | cytosol | 2.4.1.25, 2.4.1.8, 3.2.1.20 | malQ or malQ | -
rxn01967_c0: beta-D-Glucose 1-phosphate 1,6-phosphomutase | beta-D-Glucose 1-phosphate <-> beta-D-Glucose 6-phosphate | cytosol | 5.4.2.6 | NQ499_RS00170 | -
rxn02760_c0: Sucrose 6-phosphate fructohydrolase | H2O + 6-Phosphosucrose <-> D-glucose-6-phosphate + D-Fructose | cytosol | 3.2.1.26 | NQ499_RS02305 | -
rxn00607_c0: Maltose-6'-phosphate 6-phosphoglucohydrolase | H2O + maltose-6-phosphate -> D-Glucose + D-glucose-6-phosphate | cytosol | 3.2.1.122 | NQ499_RS00285 | -